Cardiolipin Biosynthesis CL(20:4(5Z,8Z,11Z,14Z)/16:1(9Z)/22:5(4Z,7Z,10Z,13Z,16Z)/22:5(7Z,10Z,13Z,16Z,19Z)) (SMP0079806, PW080822)

Organism: Bos taurus
Category: Metabolic

Reactions
1. NADH + Dihydroxyacetone phosphate + Hydrogen Ion => NAD + Glycerol 3-phosphate; enzyme: Glycerol-3-phosphate dehydrogenase [NAD(+)], cytoplasmic (GPD1)
2. Arachidonyl-CoA + Glycerol 3-phosphate => Coenzyme A + LPA(20:4(5Z,8Z,11Z,14Z)/0:0); enzyme: Dihydroxyacetone phosphate acyltransferase (GNPAT)
3. LPA(20:4(5Z,8Z,11Z,14Z)/0:0) + Palmitoleyl-CoA => Coenzyme A + PA(20:4(5Z,8Z,11Z,14Z)/16:1(9Z)); enzyme: 1-acyl-sn-glycerol-3-phosphate acyltransferase delta (AGPAT4)
4. Transport: PA(20:4(5Z,8Z,11Z,14Z)/16:1(9Z)) [Mitochondrial Outer Membrane] => PA(20:4(5Z,8Z,11Z,14Z)/16:1(9Z)) [Mitochondrial Inner Membrane]
5. Cytidine triphosphate + PA(20:4(5Z,8Z,11Z,14Z)/16:1(9Z)) => Pyrophosphate + CDP-DG(20:4(5Z,8Z,11Z,14Z)/16:1(9Z)); enzyme: Phosphatidate cytidylyltransferase 2 (CDS2); EC 2.7.7.41
6. Glycerol 3-phosphate + CDP-DG(20:4(5Z,8Z,11Z,14Z)/16:1(9Z)) => Cytidine monophosphate + PGP(20:4(5Z,8Z,11Z,14Z)/16:1(9Z)); enzyme: CDP-diacylglycerol--glycerol-3-phosphate 3-phosphatidyltransferase, mitochondrial (PGS1); EC 2.7.8.5
7. Water + PGP(20:4(5Z,8Z,11Z,14Z)/16:1(9Z)) => PG(20:4(5Z,8Z,11Z,14Z)/16:1(9Z)) + Phosphate; enzyme: Protein tyrosine phosphatase, mitochondrial 1 (PTPMT1)
8. PG(20:4(5Z,8Z,11Z,14Z)/16:1(9Z)) + CDP-DG(22:5(4Z,7Z,10Z,13Z,16Z)/22:5(7Z,10Z,13Z,16Z,19Z)) => Cytidine monophosphate + CL(20:4(5Z,8Z,11Z,14Z)/16:1(9Z)/22:5(4Z,7Z,10Z,13Z,16Z)/22:5(7Z,10Z,13Z,16Z,19Z)); enzyme: CRLS1 protein (CRLS1)

Linked pathways
Glycolysis via Dihydroxyacetone phosphate

Proteins
Glycerol-3-phosphate dehydrogenase [NAD(+)], cytoplasmic (GPD1, Q5EA88); Phosphatidate cytidylyltransferase 2 (CDS2, A0JNC1); Dihydroxyacetone phosphate acyltransferase (GNPAT, A4IF87); CDP-diacylglycerol--glycerol-3-phosphate 3-phosphatidyltransferase, mitochondrial (PGS1, Q2KJ28); CRLS1 protein (CRLS1, A5PJS7); Protein tyrosine phosphatase, mitochondrial 1 (PTPMT1, Q2NKZ7); 1-acyl-sn-glycerol-3-phosphate acyltransferase delta (AGPAT4, Q5E9R2)

Metabolites
Arachidonyl-CoA; CDP-DG(20:4(5Z,8Z,11Z,14Z)/16:1(9Z)); CDP-DG(22:5(4Z,7Z,10Z,13Z,16Z)/22:5(7Z,10Z,13Z,16Z,19Z)); CL(20:4(5Z,8Z,11Z,14Z)/16:1(9Z)/22:5(4Z,7Z,10Z,13Z,16Z)/22:5(7Z,10Z,13Z,16Z,19Z)); Coenzyme A; Cytidine monophosphate; Cytidine triphosphate; Dihydroxyacetone phosphate; Glycerol 3-phosphate; Hydrogen Ion; LPA(20:4(5Z,8Z,11Z,14Z)/0:0); NAD; NADH; PA(20:4(5Z,8Z,11Z,14Z)/16:1(9Z)); PG(20:4(5Z,8Z,11Z,14Z)/16:1(9Z)); PGP(20:4(5Z,8Z,11Z,14Z)/16:1(9Z)); Palmitoleyl-CoA; Phosphate; Pyrophosphate; Water

Description
Cardiolipin (CL) is an important component of the inner mitochondrial membrane where it constitutes about 20% of the total lipid composition. It is essential for the optimal function of numerous enzymes that are involved in mitochondrial energy metabolism. (Wikipedia) Cardiolipin biosynthesis occurs mainly in the mitochondria, but there also exists an alternative synthesis route for CDP-diacylglycerol that takes place in the endoplasmic reticulum. This second route may supplement this pathway. All membrane-localized enzymes are coloured dark green in the image. First, dihydroxyacetone phosphate (or glycerone phosphate) from glycolysis is used by the cytosolic enzyme glycerol-3-phosphate dehydrogenase [NAD(+)] to synthesize sn-glycerol 3-phosphate. Second, the mitochondrial outer membrane enzyme glycerol-3-phosphate acyltransferase esterifies an acyl-group to the sn-1 position of sn-glycerol 3-phosphate to form 1-acyl-sn-glycerol 3-phosphate (lysophosphatidic acid or LPA). Third, the enzyme 1-acyl-sn-glycerol-3-phosphate acyltransferase converts LPA into phosphatidic acid (PA or 1,2-diacyl-sn-glycerol 3-phosphate) by esterifying an acyl-group to the sn-2 position of the glycerol backbone. PA is then transferred to the inner mitochondrial membrane to continue cardiolipin synthesis. Fourth, magnesium-dependent phosphatidate cytidylyltransferase catalyzes the conversion of PA into CDP-diacylglycerol. Fifth, CDP-diacylglycerol--glycerol-3-phosphate 3-phosphatidyltransferase synthesizes phosphatidylglycerophosphate (PGP). Sixth, phosphatidylglycerophosphatase and protein-tyrosine phosphatase dephosphorylates PGP to form phosphatidylglycerol (PG). Last, cardiolipin synthase catalyzes the synthesis of cardiolipin by transferring a phosphatidyl group from a second CDP-diacylglycerol to PG. It requires a divalent metal cation cofactor.